Roseburia_inulinivorans (ChildrenGutMicrobialGEMs): Pentose and glucuronate interconversions
Organism: Roseburia inulinivorans
10 reactions.

- D-Galacturonate <-> D-Tagaturonate in the cytosol. D-Galacturonate ketol-isomerase (EC 5.3.1.12), no gene assigned.
- NAD + D-Altronate <-> H+ + NADH + D-Tagaturonate in the cytosol. D-Altronate:NAD+ 3-oxidoreductase (EC 1.1.1.58), no gene assigned.
- L-Arabinose <-> L-Ribulose in the cytosol. L-Arabinose ketol-isomerase (EC 5.3.1.4), no gene assigned.
- ATP + L-Ribulose <-> ADP + L-ribulose-5-phosphate in the cytosol. ATP:L-ribulose 5-phosphotransferase (EC 2.7.1.16), no gene assigned.
- L-ribulose-5-phosphate <-> D-Xylulose5-phosphate in the cytosol. L-ribulose-5-phosphate 4-epimerase (EC 5.1.3.4), no gene assigned.
- D-Mannonate -> H2O + 2-keto-3-deoxygluconate in the cytosol. D-mannonate hydro-lyase (EC 4.2.1.8), no gene assigned.
- ATP + D-Ribulose <-> ADP + D-Ribulose5-phosphate in the cytosol. ATP:D-ribulose 5-phosphotransferase (EC 2.7.1.16), no gene assigned.
- ATP + L-Lyxulose <-> ADP + L-Xylulose 1-phosphate in the cytosol. ATP:L-rhamnulose 1-phosphotransferase (EC 2.7.1.5), no gene assigned.
- NAD + D-Mannonate <-> H+ + NADH + D-Fructuronate in the cytosol. D-Mannonate:NAD+ 5-oxidoreductase (EC 1.1.1.57), no gene assigned.
- Glucuronate <-> D-Fructuronate in the cytosol. D-Glucuronate ketol-isomerase (EC 5.3.1.12), no gene assigned.